One subsystem of bin81.mdl (vicru93/Community-scale-metabolic-modelling-in-AD), a genome-scale metabolic model of an organism or community that the file does not name: 20 reactions and 40 genes.
The model file names no subsystems; reactions are grouped by the subsystem or pathway that their identifiers have in BiGG, VMH, KEGG or MetaCyc, so a group may be only a fragment of its pathway.

- ATP + Oxaloacetate -> ADP + CO2 + Phosphoenolpyruvate in the cytosol. ATP:oxaloacetate carboxy-lyase (transphosphorylating;phosphoenolpyruvate-forming) (EC 4.1.1.49), encoded by bin81.fa_assembly.RAST.CDS.227_mRNA and bin81.fa_assembly.RAST.CDS.227.
- ADP + Phosphoenolpyruvate + H+ -> ATP + Pyruvate in the cytosol. ATP:pyruvate 2-O-phosphotransferase (EC 2.7.1.40), encoded by bin81.fa_assembly.RAST.CDS.1324 and bin81.fa_assembly.RAST.CDS.1324_mRNA.
- Pyruvate + TPP + H+ -> CO2 + 2-Hydroxyethyl-ThPP in the cytosol. pyruvate:thiamin diphosphate acetaldehydetransferase (decarboxylating) (EC 1.2.4.1, 2.2.1.6, 4.1.1.1), encoded by bin81.fa_assembly.RAST.CDS.541_mRNA and bin81.fa_assembly.RAST.CDS.541.
- Lipoamide + 2-Hydroxyethyl-ThPP -> TPP + S-Acetyldihydrolipoamide in the cytosol. 2-(alpha-Hydroxyethyl)thiamine diphosphate:lipoamide (EC 1.2.4.1), encoded by bin81.fa_assembly.RAST.CDS.541_mRNA and bin81.fa_assembly.RAST.CDS.541.
- CoA + S-Acetyldihydrolipoamide -> Acetyl-CoA + Dihydrolipoamide in the cytosol. acetyl-CoA:enzyme N6-(dihydrolipoyl)lysine S-acetyltransferase (EC 2.3.1.12), encoded by bin81.fa_assembly.RAST.CDS.542 and bin81.fa_assembly.RAST.CDS.542_mRNA.
- ADP + Phosphate + Acetyl-CoA -> ATP + CoA + Acetate in the cytosol. Acetate:CoA ligase (ADP-forming) (EC 6.2.1.13), encoded by bin81.fa_assembly.RAST.CDS.188_mRNA and bin81.fa_assembly.RAST.CDS.1310_mRNA and bin81.fa_assembly.RAST.CDS.1310 and bin81.fa_assembly.RAST.CDS.188.
- CoA + Pyruvate + 2 Oxidizedferredoxin -> CO2 + Acetyl-CoA + H+ + 2 Reducedferredoxin in the cytosol. pyruvate:ferredoxin 2-oxidoreductase (CoA-acetylating) (EC 1.2.7.1, 1.2.7.-), encoded by (bin81.fa_assembly.RAST.CDS.1225 and bin81.fa_assembly.RAST.CDS.1326) or (bin81.fa_assembly.RAST.CDS.1226 and bin81.fa_assembly.RAST.CDS.1325) or (bin81.fa_assembly.RAST.CDS.1326 and bin81.fa_assembly.RAST.CDS.1227).
- 2-Phospho-D-glycerate <-> H2O + Phosphoenolpyruvate in the cytosol. 2-phospho-D-glycerate hydro-lyase (phosphoenolpyruvate-forming) (EC 4.2.1.11), encoded by bin81.fa_assembly.RAST.CDS.1627_mRNA and bin81.fa_assembly.RAST.CDS.1627.
- NAD + Phosphate + Glyceraldehyde3-phosphate <-> NADH + H+ + 1,3-Bisphospho-D-glycerate in the cytosol. D-Glyceraldehyde-3-phosphate:NAD+ oxidoreductase(phosphorylating) (EC 1.2.1.59, 1.2.1.12), encoded by bin81.fa_assembly.RAST.CDS.1832 and bin81.fa_assembly.RAST.CDS.1832_mRNA.
- ATP + 3-Phosphoglycerate <-> ADP + 1,3-Bisphospho-D-glycerate in the cytosol. ATP:3-phospho-D-glycerate 1-phosphotransferase (EC 2.7.2.3), encoded by bin81.fa_assembly.RAST.CDS.1831_mRNA and bin81.fa_assembly.RAST.CDS.1831.
- H2O + 1,3-Bisphospho-D-glycerate -> Phosphate + H+ + 3-Phosphoglycerate in the cytosol. 3-Phospho-D-glyceroyl phosphate phosphohydrolase (EC 3.6.1.7), encoded by bin81.fa_assembly.RAST.CDS.1613 or bin81.fa_assembly.RAST.CDS.25.
- 2-Phospho-D-glycerate <-> 3-Phosphoglycerate in the cytosol. 2-Phospho-D-glycerate 2,3-phosphomutase (EC 5.4.2.12, 5.4.2.1, 5.4.2.11), encoded by (bin81.fa_assembly.RAST.CDS.1857_mRNA and bin81.fa_assembly.RAST.CDS.1857) or bin81.fa_assembly.RAST.CDS.1857.
- H2O + NAD + Acetaldehyde -> NADH + Acetate + 2 H+ in the cytosol. Acetaldehyde:NAD+ oxidoreductase (EC 1.2.1.3, 1.2.1.5), encoded by bin81.fa_assembly.RAST.CDS.1527_mRNA and bin81.fa_assembly.RAST.CDS.1527.
- Glyceraldehyde3-phosphate <-> Glycerone-phosphate in the cytosol. D-glyceraldehyde-3-phosphate aldose-ketose-isomerase (EC 5.3.1.1), encoded by bin81.fa_assembly.RAST.CDS.1828 and bin81.fa_assembly.RAST.CDS.1828_mRNA.
- ADPglucose + glycogen(n-1) <-> ADP + Glycogen in the cytosol. glycogen synthase (ADPGlc) (EC 2.4.1.21), encoded by bin81.fa_assembly.RAST.CDS.1709 and bin81.fa_assembly.RAST.CDS.1709_mRNA.
- Glucose-1-phosphate <-> D-glucose-6-phosphate in the cytosol. alpha-D-Glucose 1-phosphate 1,6-phosphomutase (EC 5.4.2.2, 5.4.2.5), encoded by bin81.fa_assembly.RAST.CDS.348 and bin81.fa_assembly.RAST.CDS.348_mRNA.
- D-glucose-6-phosphate <-> D-fructose-6-phosphate in the cytosol. D-glucose-6-phosphate aldose-ketose-isomerase (EC 5.3.1.9), encoded by bin81.fa_assembly.RAST.CDS.1625.
- H2O + NADP + Acetaldehyde -> NADPH + Acetate + 2 H+ in the cytosol. Acetaldehyde:NADP+ oxidoreductase (EC 1.2.1.4, 1.2.1.3, 1.2.1.5), encoded by bin81.fa_assembly.RAST.CDS.1685_mRNA and bin81.fa_assembly.RAST.CDS.1685.
- D-Glucose <-> beta-D-Glucose in the cytosol. D-glucose 1-epimerase (EC 5.1.3.3), encoded by bin81.fa_assembly.RAST.CDS.1770_mRNA and bin81.fa_assembly.RAST.CDS.1770.
- Glucose-1-phosphate <-> 6-O-phosphonato-alpha-D-glucopyranose in the cytosol. phosphoglucose mutase (EC 5.4.2.2), encoded by bin81.fa_assembly.RAST.CDS.348 and bin81.fa_assembly.RAST.CDS.348_mRNA.

Subsystem: Glycolysis / Gluconeogenesis